Transport, periplasmatic in Escherichia coli P0301867 3 (part 6 of 6)
Subsystem of AGORA2 Escherichia coli P0301867 3, a genome-scale metabolic model of Escherichia coli P0301867 3, version 2.01. It holds 1143 reactions.

962. beta-glucuronidase reaction product export Sb_Y (Intermediate Of M4), periplasmatic (SB_Ytepp)
   Sb_Y (Intermediate Of M4) [cytosol] => Sb_Y (Intermediate Of M4) [periplasm]

963. Sb_Y (Intermediate Of M4) diffusion extracellular to periplasm (SB_Ytex)
   Sb_Y (Intermediate Of M4) [extracellular space] <=> Sb_Y (Intermediate Of M4) [periplasm]

964. SCH 488128 diffusion extracellular to periplasm (SCH_488128tex)
   SCH 488128 [extracellular space] <=> SCH 488128 [periplasm]

965. Glucuronate transport in via proton symport SCH 488128, periplasmatic (SCH_488128t2pp)
   proton [periplasm] + SCH 488128 [periplasm] => proton [cytosol] + SCH 488128 [cytosol]

966. SCH 57871 Glucuronide diffusion extracellular to periplasm (SCH_57871_GLCtex)
   SCH 57871 Glucuronide [extracellular space] <=> SCH 57871 Glucuronide [periplasm]

967. Glucuronate transport in via proton symport SCH 57871 Glucuronide, periplasmatic (SCH_57871_GLCt2pp)
   proton [periplasm] + SCH 57871 Glucuronide [periplasm] => proton [cytosol] + SCH 57871 Glucuronide [cytosol]

968. beta-glucuronidase reaction product export SCH 57871, periplasmatic (SCH_57871tepp)
   SCH 57871 [cytosol] => SCH 57871 [periplasm]

969. SCH 57871 diffusion extracellular to periplasm (SCH_57871tex)
   SCH 57871 [extracellular space] <=> SCH 57871 [periplasm]

970. selenite diffusion extracellular to periplasm (SELNItex)
   selenite [extracellular space] <=> selenite [periplasm]

971. selenate diffusion extracellular to periplasm (SELtex)
   selenate [extracellular space] <=> selenate [periplasm]

972. D-serine diffusion extracellular to periplasm (SER_Dtex)
   D-serine [extracellular space] <=> D-serine [periplasm]

973. d_Serine transport via proton symport, periplasmatic (DSERt2rpp)
   proton [periplasm] + D-serine [periplasm] <=> proton [cytosol] + D-serine [cytosol]

974. L-serine diffusion extracellular to periplasm (SER_Ltex)
   L-serine [extracellular space] <=> L-serine [periplasm]

975. Major Facilitator (Mfs) Tcdb:2.A.18.8.1, periplasmatic (r2471pp)
   proton [periplasm] + L-serine [periplasm] => proton [cytosol] + L-serine [cytosol]

976. Major Facilitator (Mfs) Tcdb:2.A.1.44.1, periplasmatic (r2526pp)
   L-serine [periplasm] <=> L-serine [cytosol]

977. Nw 1689 Acyl Glucuronide diffusion extracellular to periplasm (SFND_1689_GLCtex)
   Nw 1689 Acyl Glucuronide [extracellular space] <=> Nw 1689 Acyl Glucuronide [periplasm]

978. Glucuronate transport in via proton symport Nw 1689 Acyl Glucuronide, periplasmatic (SFND_1689_GLCt2pp)
   proton [periplasm] + Nw 1689 Acyl Glucuronide [periplasm] => proton [cytosol] + Nw 1689 Acyl Glucuronide [cytosol]

979. beta-glucuronidase reaction product export Nw 1689 (N-Dealkylated Safinamide), periplasmatic (SFND_1689tepp)
   Nw 1689 (N-Dealkylated Safinamide) [cytosol] => Nw 1689 (N-Dealkylated Safinamide) [periplasm]

980. Nw 1689 (N-Dealkylated Safinamide) diffusion extracellular to periplasm (SFND_1689tex)
   Nw 1689 (N-Dealkylated Safinamide) [extracellular space] <=> Nw 1689 (N-Dealkylated Safinamide) [periplasm]

981. Sulfathiazole Glucuronide diffusion extracellular to periplasm (SFTZ_GLCtex)
   Sulfathiazole Glucuronide [extracellular space] <=> Sulfathiazole Glucuronide [periplasm]

982. Glucuronate transport in via proton symport Sulfathiazole Glucuronide, periplasmatic (SFTZ_GLCt2pp)
   proton [periplasm] + Sulfathiazole Glucuronide [periplasm] => proton [cytosol] + Sulfathiazole Glucuronide [cytosol]

983. beta-glucuronidase reaction product export Sulfathiazole, periplasmatic (SFTZtepp)
   Sulfathiazole [cytosol] => Sulfathiazole [periplasm]

984. Sulfathiazole diffusion extracellular to periplasm (SFTZtex)
   Sulfathiazole [extracellular space] <=> Sulfathiazole [periplasm]

985. Siroheme diffusion extracellular to periplasm (SHEMEtex)
   Siroheme [extracellular space] <=> Siroheme [periplasm]

986. Siroheme transport via ABC system, periplasmatic (SHEMEabcpp)
   ATP [cytosol] + Water [cytosol] + Siroheme [periplasm] => ADP [cytosol] + proton [cytosol] + hydrogenphosphate [cytosol] + Siroheme [cytosol]

987. simvastatin-acyl-glucuronide diffusion extracellular to periplasm (SIMVGLUCtex)
   simvastatin-acyl-glucuronide [extracellular space] <=> simvastatin-acyl-glucuronide [periplasm]

988. Glucuronate transport in via proton symport simvastatin-acyl-glucuronide, periplasmatic (SIMVGLUCt2pp)
   proton [periplasm] + simvastatin-acyl-glucuronide [periplasm] => proton [cytosol] + simvastatin-acyl-glucuronide [cytosol]

989. 2-Sulfamoylacetylphenol Glucuronide diffusion extracellular to periplasm (SMAP_GLCtex)
   2-Sulfamoylacetylphenol Glucuronide [extracellular space] <=> 2-Sulfamoylacetylphenol Glucuronide [periplasm]

990. Glucuronate transport in via proton symport 2-Sulfamoylacetylphenol Glucuronide, periplasmatic (SMAP_GLCt2pp)
   proton [periplasm] + 2-Sulfamoylacetylphenol Glucuronide [periplasm] => proton [cytosol] + 2-Sulfamoylacetylphenol Glucuronide [cytosol]

991. beta-glucuronidase reaction product export 2-Sulfamoylacetylphenol, periplasmatic (SMAPtepp)
   2-Sulfamoylacetylphenol [cytosol] => 2-Sulfamoylacetylphenol [periplasm]

992. 2-Sulfamoylacetylphenol diffusion extracellular to periplasm (SMAPtex)
   2-Sulfamoylacetylphenol [extracellular space] <=> 2-Sulfamoylacetylphenol [periplasm]

993. beta-glucuronidase reaction product export simvastatin dihydroxy acid form, periplasmatic (SMVACIDtepp)
   simvastatin dihydroxy acid form [cytosol] => simvastatin dihydroxy acid form [periplasm]

994. simvastatin dihydroxy acid form diffusion extracellular to periplasm (SMVACIDtex)
   simvastatin dihydroxy acid form [extracellular space] <=> simvastatin dihydroxy acid form [periplasm]

995. SN38 glucuronide diffusion extracellular to periplasm (SN38Gtex)
   SN38 glucuronide [extracellular space] <=> SN38 glucuronide [periplasm]

996. Glucuronate transport in via proton symport SN38 glucuronide, periplasmatic (SN38Gt2pp)
   proton [periplasm] + SN38 glucuronide [periplasm] => proton [cytosol] + SN38 glucuronide [cytosol]

997. beta-glucuronidase reaction product export SN-38 (active metabolite of irinotecan), periplasmatic (SN38tepp)
   SN-38 [cytosol] => SN-38 [periplasm]

998. SN-38 diffusion extracellular to periplasm (SN38tex)
   SN-38 [extracellular space] <=> SN-38 [periplasm]

999. sulfate diffusion extracellular to periplasm (SO4tex)
   sulfate [extracellular space] <=> sulfate [periplasm]

1000. sulfate transport in via proton symport, periplasmatic (SO4t2pp)
   proton [periplasm] + sulfate [periplasm] <=> proton [cytosol] + sulfate [cytosol]

1001. sulfate transport via ABC system, periplasmatic (SULabcpp), EC 3.6.3.25
   ATP [cytosol] + Water [cytosol] + sulfate [periplasm] => ADP [cytosol] + proton [cytosol] + hydrogenphosphate [cytosol] + sulfate [cytosol]

1002. Spermidine diffusion extracellular to periplasm (SPMDtex)
   Spermidine [extracellular space] <=> Spermidine [periplasm]

1003. spermidine transport via ABC system, periplasmatic (SPMDabcpp), EC 3.6.3.31
   ATP [cytosol] + Water [cytosol] + Spermidine [periplasm] => ADP [cytosol] + proton [cytosol] + hydrogenphosphate [cytosol] + Spermidine [cytosol]

1004. Sulfinpyrazone Glucuronide diffusion extracellular to periplasm (SPZ_GLCtex)
   Sulfinpyrazone Glucuronide [extracellular space] <=> Sulfinpyrazone Glucuronide [periplasm]

1005. Glucuronate transport in via proton symport Sulfinpyrazone Glucuronide, periplasmatic (SPZ_GLCt2pp)
   proton [periplasm] + Sulfinpyrazone Glucuronide [periplasm] => proton [cytosol] + Sulfinpyrazone Glucuronide [cytosol]

1006. Sulfinpyrazone Sulfone Glucuronide diffusion extracellular to periplasm (SPZ_SFN_GLCtex)
   Sulfinpyrazone Sulfone Glucuronide [extracellular space] <=> Sulfinpyrazone Sulfone Glucuronide [periplasm]

1007. Glucuronate transport in via proton symport Sulfinpyrazone Sulfone Glucuronide, periplasmatic (SPZ_SFN_GLCt2pp)
   proton [periplasm] + Sulfinpyrazone Sulfone Glucuronide [periplasm] => proton [cytosol] + Sulfinpyrazone Sulfone Glucuronide [cytosol]

1008. beta-glucuronidase reaction product export Sulfinpyrazone Sulfone, periplasmatic (SPZ_SFNtepp)
   Sulfinpyrazone Sulfone [cytosol] => Sulfinpyrazone Sulfone [periplasm]

1009. Sulfinpyrazone Sulfone diffusion extracellular to periplasm (SPZ_SFNtex)
   Sulfinpyrazone Sulfone [extracellular space] <=> Sulfinpyrazone Sulfone [periplasm]

1010. beta-glucuronidase reaction product export Sulfinpyrazone, periplasmatic (SPZtepp)
   Sulfinpyrazone [cytosol] => Sulfinpyrazone [periplasm]

1011. Sulfinpyrazone diffusion extracellular to periplasm (SPZtex)
   Sulfinpyrazone [extracellular space] <=> Sulfinpyrazone [periplasm]

1012. Sitagliptin M3 (Ether Glucuronide Conjugate Of A Hydroxylated Derivative) diffusion extracellular to periplasm (STG_M3tex)
   Sitagliptin M3 (Ether Glucuronide Conjugate Of A Hydroxylated Derivative) [extracellular space] <=> Sitagliptin M3 (Ether Glucuronide Conjugate Of A Hydroxylated Derivative) [periplasm]

1013. Glucuronate transport in via proton symport Sitagliptin M3 (Ether Glucuronide Conjugate Of A Hydroxylated Derivative), periplasm... <Preview truncated at 128 characters> (STG_M3t2pp)
   proton [periplasm] + Sitagliptin M3 (Ether Glucuronide Conjugate Of A Hydroxylated Derivative) [periplasm] => proton [cytosol] + Sitagliptin M3 (Ether Glucuronide Conjugate Of A Hydroxylated Derivative) [cytosol]

1014. Sitagliptin M4 (N-Carbomyl Glucuronide Conjugate) diffusion extracellular to periplasm (STG_M4tex)
   Sitagliptin M4 (N-Carbomyl Glucuronide Conjugate) [extracellular space] <=> Sitagliptin M4 (N-Carbomyl Glucuronide Conjugate) [periplasm]

1015. Glucuronate transport in via proton symport Sitagliptin M4 (N-Carbomyl Glucuronide Conjugate), periplasmatic (STG_M4t2pp)
   proton [periplasm] + Sitagliptin M4 (N-Carbomyl Glucuronide Conjugate) [periplasm] => proton [cytosol] + Sitagliptin M4 (N-Carbomyl Glucuronide Conjugate) [cytosol]

1016. beta-glucuronidase reaction product export Sitagliptin, periplasmatic (STGtepp)
   Sitagliptin [cytosol] => Sitagliptin [periplasm]

1017. Sitagliptin diffusion extracellular to periplasm (STGtex)
   Sitagliptin [extracellular space] <=> Sitagliptin [periplasm]

1018. Sucrose diffusion extracellular to periplasm (SUCRtex)
   Sucrose [extracellular space] <=> Sucrose [periplasm]

1019. sucrose transport via PEP:Pyr PTS, periplasmatic (SUCptspp)
   Phosphoenolpyruvate [cytosol] + Sucrose [periplasm] => Pyruvate [cytosol] + Sucrose 6-phosphate [cytosol]

1020. sulfoacetate diffusion extracellular to periplasm (SULFACtex)
   sulfoacetate [extracellular space] <=> sulfoacetate [periplasm]

1021. sulfoacetate transport via ABC system, periplasmatic (SULFACabcpp)
   ATP [cytosol] + Water [cytosol] + sulfoacetate [periplasm] => ADP [cytosol] + proton [cytosol] + hydrogenphosphate [cytosol] + sulfoacetate [cytosol]

1022. S-4-Hydroxywarfarin Glucuronate diffusion extracellular to periplasm (S_4OH_WARF_GLCtex)
   S-4-Hydroxywarfarin Glucuronate [extracellular space] <=> S-4-Hydroxywarfarin Glucuronate [periplasm]

1023. Glucuronate transport in via proton symport S-4-Hydroxywarfarin Glucuronate, periplasmatic (S_4OH_WARF_GLCt2pp)
   S-4-Hydroxywarfarin Glucuronate [periplasm] + proton [periplasm] => S-4-Hydroxywarfarin Glucuronate [cytosol] + proton [cytosol]

1024. beta-glucuronidase reaction product export S-4-Hydroxywarfarin, periplasmatic (S_4OH_WARFtepp)
   S-4-Hydroxywarfarin [cytosol] => S-4-Hydroxywarfarin [periplasm]

1025. S-4-Hydroxywarfarin diffusion extracellular to periplasm (S_4OH_WARFtex)
   S-4-Hydroxywarfarin [extracellular space] <=> S-4-Hydroxywarfarin [periplasm]

1026. S-6-Hydroxywarfarin Glucuronate diffusion extracellular to periplasm (S_6OH_WARF_GLCtex)
   S-6-Hydroxywarfarin Glucuronate [extracellular space] <=> S-6-Hydroxywarfarin Glucuronate [periplasm]

1027. Glucuronate transport in via proton symport S-6-Hydroxywarfarin Glucuronate, periplasmatic (S_6OH_WARF_GLCt2pp)
   S-6-Hydroxywarfarin Glucuronate [periplasm] + proton [periplasm] => S-6-Hydroxywarfarin Glucuronate [cytosol] + proton [cytosol]

1028. beta-glucuronidase reaction product export S-6-Hydroxywarfarin, periplasmatic (S_6OH_WARFtepp)
   S-6-Hydroxywarfarin [cytosol] => S-6-Hydroxywarfarin [periplasm]

1029. S-6-Hydroxywarfarin diffusion extracellular to periplasm (S_6OH_WARFtex)
   S-6-Hydroxywarfarin [extracellular space] <=> S-6-Hydroxywarfarin [periplasm]

1030. D-Tagaturonate diffusion extracellular to periplasm (TAGURtex)
   D-Tagaturonate [extracellular space] <=> D-Tagaturonate [periplasm]

1031. D-Tagaturonate transport via ABC system, periplasmatic (TAGURabcpp)
   ATP [cytosol] + Water [cytosol] + D-Tagaturonate [periplasm] => ADP [cytosol] + proton [cytosol] + hydrogenphosphate [cytosol] + D-Tagaturonate [cytosol]

1032. N-(2-Methyl-3-Chlorophenyl)-Anthranilic Acid diffusion extracellular to periplasm (TATtex)
   N-(2-Methyl-3-Chlorophenyl)-Anthranilic Acid [extracellular space] <=> N-(2-Methyl-3-Chlorophenyl)-Anthranilic Acid [periplasm]

1033. Glucuronate transport in via proton symport N-(2-Methyl-3-Chlorophenyl)-Anthranilic Acid, periplasmatic (TATt2pp)
   proton [periplasm] + N-(2-Methyl-3-Chlorophenyl)-Anthranilic Acid [periplasm] => proton [cytosol] + N-(2-Methyl-3-Chlorophenyl)-Anthranilic Acid [cytosol]

1034. Taurine diffusion extracellular to periplasm (TAURtex)
   Taurine [extracellular space] <=> Taurine [periplasm]

1035. taurine transport via ABC system, periplasmatic (TAURabcpp), EC 3.6.3.36
   ATP [cytosol] + Water [cytosol] + Taurine [periplasm] => ADP [cytosol] + proton [cytosol] + hydrogenphosphate [cytosol] + Taurine [cytosol]

1036. Troglitazone Glucuronide diffusion extracellular to periplasm (TGZ_GLCtex)
   Troglitazone Glucuronide [extracellular space] <=> Troglitazone Glucuronide [periplasm]

1037. Glucuronate transport in via proton symport Troglitazone Glucuronide, periplasmatic (TGZ_GLCt2pp)
   proton [periplasm] + Troglitazone Glucuronide [periplasm] => proton [cytosol] + Troglitazone Glucuronide [cytosol]

1038. beta-glucuronidase reaction product export Troglitazone, periplasmatic (TGZtepp)
   Troglitazone [cytosol] => Troglitazone [periplasm]

1039. Troglitazone diffusion extracellular to periplasm (TGZtex)
   Troglitazone [extracellular space] <=> Troglitazone [periplasm]

1040. Tetrahydrofolate secretion, periplasmatic (THFtepp)
   5,6,7,8-Tetrahydrofolate [cytosol] => 5,6,7,8-Tetrahydrofolate [periplasm]

1041. 5,6,7,8-Tetrahydrofolate diffusion extracellular to periplasm (THFtex)
   5,6,7,8-Tetrahydrofolate [extracellular space] <=> 5,6,7,8-Tetrahydrofolate [periplasm]

1042. Thiamin diffusion extracellular to periplasm (THMtex)
   Thiamin [extracellular space] <=> Thiamin [periplasm]

1043. thiamine transport via ABC system, periplasmatic (THMabcpp)
   ATP [cytosol] + Water [cytosol] + Thiamin [periplasm] => ADP [cytosol] + proton [cytosol] + hydrogenphosphate [cytosol] + Thiamin [cytosol]

1044. Thiamine export via diffusion, periplasmatic (THMtepp)
   Thiamin [cytosol] => Thiamin [periplasm]

1045. L-threonine diffusion extracellular to periplasm (THR_Ltex)
   L-threonine [extracellular space] <=> L-threonine [periplasm]

1046. L-threonine reversible transport via proton symport, periplasmatic (THRt2rpp)
   proton [periplasm] + L-threonine [periplasm] <=> proton [cytosol] + L-threonine [cytosol]

1047. beta-glucuronidase reaction product export thiomethyl-sulphoxide-conjugate-acetaminophen, periplasmatic (THSACMPtepp)
   thiomethyl-sulphoxide-conjugate-acetaminophen [cytosol] => thiomethyl-sulphoxide-conjugate-acetaminophen [periplasm]

1048. thiomethyl-sulphoxide-conjugate-acetaminophen diffusion extracellular to periplasm (THSACMPtex)
   thiomethyl-sulphoxide-conjugate-acetaminophen [extracellular space] <=> thiomethyl-sulphoxide-conjugate-acetaminophen [periplasm]

1049. Thymidine diffusion extracellular to periplasm (THYMDtex)
   Thymidine [extracellular space] <=> Thymidine [periplasm]

1050. Thymidine Transport in via Proton Symport Reversible, periplasmatic (THMDt2rpp)
   proton [periplasm] + Thymidine [periplasm] <=> proton [cytosol] + Thymidine [cytosol]

1051. Thymidine Transport in via Sodium Symport, periplasmatic (THMDt4pp)
   Sodium [periplasm] + Thymidine [periplasm] => Sodium [cytosol] + Thymidine [cytosol]

1052. beta-glucuronidase reaction product export Tolfenamic Acid 1A, periplasmatic (TLF_A_1Atepp)
   Tolfenamic Acid 1A [cytosol] => Tolfenamic Acid 1A [periplasm]

1053. Tolfenamic Acid 1A diffusion extracellular to periplasm (TLF_A_1Atex)
   Tolfenamic Acid 1A [extracellular space] <=> Tolfenamic Acid 1A [periplasm]

1054. beta-glucuronidase reaction product export Tolfenamic Acid 1B, periplasmatic (TLF_A_1Btepp)
   Tolfenamic Acid 1B [cytosol] => Tolfenamic Acid 1B [periplasm]

1055. Tolfenamic Acid 1B diffusion extracellular to periplasm (TLF_A_1Btex)
   Tolfenamic Acid 1B [extracellular space] <=> Tolfenamic Acid 1B [periplasm]

1056. beta-glucuronidase reaction product export Tolfenamic Acid 1X, periplasmatic (TLF_A_1Xtepp)
   Tolfenamic Acid 1X [cytosol] => Tolfenamic Acid 1X [periplasm]

1057. Tolfenamic Acid 1X diffusion extracellular to periplasm (TLF_A_1Xtex)
   Tolfenamic Acid 1X [extracellular space] <=> Tolfenamic Acid 1X [periplasm]

1058. beta-glucuronidase reaction product export Tolfenamic Acid 2A, periplasmatic (TLF_A_2Atepp)
   Tolfenamic Acid 2A [cytosol] => Tolfenamic Acid 2A [periplasm]

1059. Tolfenamic Acid 2A diffusion extracellular to periplasm (TLF_A_2Atex)
   Tolfenamic Acid 2A [extracellular space] <=> Tolfenamic Acid 2A [periplasm]

1060. beta-glucuronidase reaction product export Tolfenamic Acid 2, periplasmatic (TLF_A_2tepp)
   Tolfenamic Acid 2 [cytosol] => Tolfenamic Acid 2 [periplasm]

1061. Tolfenamic Acid 2 diffusion extracellular to periplasm (TLF_A_2tex)
   Tolfenamic Acid 2 [extracellular space] <=> Tolfenamic Acid 2 [periplasm]

1062. beta-glucuronidase reaction product export Tolfenamic Acid 3, periplasmatic (TLF_A_3tepp)
   Tolfenamic Acid 3 [cytosol] => Tolfenamic Acid 3 [periplasm]

1063. Tolfenamic Acid 3 diffusion extracellular to periplasm (TLF_A_3tex)
   Tolfenamic Acid 3 [extracellular space] <=> Tolfenamic Acid 3 [periplasm]

1064. beta-glucuronidase reaction product export Tolfenamic Acid 4, periplasmatic (TLF_A_4tepp)
   Tolfenamic Acid 4 [cytosol] => Tolfenamic Acid 4 [periplasm]

1065. Tolfenamic Acid 4 diffusion extracellular to periplasm (TLF_A_4tex)
   Tolfenamic Acid 4 [extracellular space] <=> Tolfenamic Acid 4 [periplasm]

1066. N-(2-Hydroxymethyl-3-Chlorophenyl)-Anthranilic Acid  diffusion extracellular to periplasm (TLF_A_M1tex)
   N-(2-Hydroxymethyl-3-Chlorophenyl)-Anthranilic Acid [extracellular space] <=> N-(2-Hydroxymethyl-3-Chlorophenyl)-Anthranilic Acid [periplasm]

1067. Glucuronate transport in via proton symport N-(2-Hydroxymethyl-3-Chlorophenyl)-Anthranilic Acid, periplasmatic (TLF_A_M1t2pp)
   proton [periplasm] + N-(2-Hydroxymethyl-3-Chlorophenyl)-Anthranilic Acid [periplasm] => proton [cytosol] + N-(2-Hydroxymethyl-3-Chlorophenyl)-Anthranilic Acid [cytosol]

1068. N-(2-Hydroxymethyl-3-Chloro-4-Hydroxyphenyl)-Anthranilic Acid  diffusion extracellular to periplasm (TLF_A_M2tex)
   N-(2-Hydroxymethyl-3-Chloro-4-Hydroxyphenyl)-Anthranilic Acid [extracellular space] <=> N-(2-Hydroxymethyl-3-Chloro-4-Hydroxyphenyl)-Anthranilic Acid [periplasm]

1069. Glucuronate transport in via proton symport N-(2-Hydroxymethyl-3-Chloro-4-Hydroxyphenyl)-Anthranilic Acid, periplasmatic (TLF_A_M2t2pp)
   proton [periplasm] + N-(2-Hydroxymethyl-3-Chloro-4-Hydroxyphenyl)-Anthranilic Acid [periplasm] => proton [cytosol] + N-(2-Hydroxymethyl-3-Chloro-4-Hydroxyphenyl)-Anthranilic Acid [cytosol]

1070. N-(2-Formyl-3-Chlorophenyl) Anthranilic Acid  diffusion extracellular to periplasm (TLF_A_M3tex)
   N-(2-Formyl-3-Chlorophenyl) Anthranilic Acid [extracellular space] <=> N-(2-Formyl-3-Chlorophenyl) Anthranilic Acid [periplasm]

1071. Glucuronate transport in via proton symport N-(2-Formyl-3-Chlorophenyl) Anthranilic Acid, periplasmatic (TLF_A_M3t2pp)
   proton [periplasm] + N-(2-Formyl-3-Chlorophenyl) Anthranilic Acid [periplasm] => proton [cytosol] + N-(2-Formyl-3-Chlorophenyl) Anthranilic Acid [cytosol]

1072. Tolfenamic Acid M4A diffusion extracellular to periplasm (TLF_A_M4Atex)
   Tolfenamic Acid M4A [extracellular space] <=> Tolfenamic Acid M4A [periplasm]

1073. Glucuronate transport in via proton symport Tolfenamic Acid M4A, periplasmatic (TLF_A_M4At2pp)
   proton [periplasm] + Tolfenamic Acid M4A [periplasm] => proton [cytosol] + Tolfenamic Acid M4A [cytosol]

1074. N-(2-Methyl-3- Chloro-4-Hydroxyphenyl)-Anthranilic Acid  diffusion extracellular to periplasm (TLF_A_M4tex)
   N-(2-Methyl-3- Chloro-4-Hydroxyphenyl)-Anthranilic Acid [extracellular space] <=> N-(2-Methyl-3- Chloro-4-Hydroxyphenyl)-Anthranilic Acid [periplasm]

1075. Glucuronate transport in via proton symport N-(2-Methyl-3- Chloro-4-Hydroxyphenyl)-Anthranilic Acid, periplasmatic (TLF_A_M4t2pp)
   proton [periplasm] + N-(2-Methyl-3- Chloro-4-Hydroxyphenyl)-Anthranilic Acid [periplasm] => proton [cytosol] + N-(2-Methyl-3- Chloro-4-Hydroxyphenyl)-Anthranilic Acid [cytosol]

1076. Tolfenamic Acid M5A diffusion extracellular to periplasm (TLF_A_M5Atex)
   Tolfenamic Acid M5A [extracellular space] <=> Tolfenamic Acid M5A [periplasm]

1077. Glucuronate transport in via proton symport Tolfenamic Acid M5A, periplasmatic (TLF_A_M5At2pp)
   proton [periplasm] + Tolfenamic Acid M5A [periplasm] => proton [cytosol] + Tolfenamic Acid M5A [cytosol]

1078. Tolfenamic Acid M5B diffusion extracellular to periplasm (TLF_A_M5Btex)
   Tolfenamic Acid M5B [extracellular space] <=> Tolfenamic Acid M5B [periplasm]

1079. Glucuronate transport in via proton symport Tolfenamic Acid M5B, periplasmatic (TLF_A_M5Bt2pp)
   proton [periplasm] + Tolfenamic Acid M5B [periplasm] => proton [cytosol] + Tolfenamic Acid M5B [cytosol]

1080. N-(2-Methyl-3-Chloro-5-Hydroxyphenyl)-Anthranilic Acid  diffusion extracellular to periplasm (TLF_A_M5tex)
   N-(2-Methyl-3-Chloro-5-Hydroxyphenyl)-Anthranilic Acid [extracellular space] <=> N-(2-Methyl-3-Chloro-5-Hydroxyphenyl)-Anthranilic Acid [periplasm]

1081. Glucuronate transport in via proton symport N-(2-Methyl-3-Chloro-5-Hydroxyphenyl)-Anthranilic Acid, periplasmatic (TLF_A_M5t2pp)
   proton [periplasm] + N-(2-Methyl-3-Chloro-5-Hydroxyphenyl)-Anthranilic Acid [periplasm] => proton [cytosol] + N-(2-Methyl-3-Chloro-5-Hydroxyphenyl)-Anthranilic Acid [cytosol]

1082. beta-glucuronidase reaction product export N-(2-Methyl-3-Chloro-5-Hydroxyphenyl)-Anthranilic Acid, periplasmatic (TLF_A_M5tepp)
   N-(2-Methyl-3-Chloro-5-Hydroxyphenyl)-Anthranilic Acid [cytosol] => N-(2-Methyl-3-Chloro-5-Hydroxyphenyl)-Anthranilic Acid [periplasm]

1083. N-(2-Carboxy-3-Chlorophenyl)-Anthranilic Acid  diffusion extracellular to periplasm (TLF_A_M6tex)
   N-(2-Carboxy-3-Chlorophenyl)-Anthranilic Acid [extracellular space] <=> N-(2-Carboxy-3-Chlorophenyl)-Anthranilic Acid [periplasm]

1084. Glucuronate transport in via proton symport N-(2-Carboxy-3-Chlorophenyl)-Anthranilic Acid, periplasmatic (TLF_A_M6t2pp)
   proton [periplasm] + N-(2-Carboxy-3-Chlorophenyl)-Anthranilic Acid [periplasm] => proton [cytosol] + N-(2-Carboxy-3-Chlorophenyl)-Anthranilic Acid [cytosol]

1085. N-(2-Methyl-3-Chloro-4-Metoxyphenyl)-Anthranilic Acid  diffusion extracellular to periplasm (TLF_A_M9tex)
   N-(2-Methyl-3-Chloro-4-Metoxyphenyl)-Anthranilic Acid [extracellular space] <=> N-(2-Methyl-3-Chloro-4-Metoxyphenyl)-Anthranilic Acid [periplasm]

1086. Glucuronate transport in via proton symport N-(2-Methyl-3-Chloro-4-Metoxyphenyl)-Anthranilic Acid, periplasmatic (TLF_A_M9t2pp)
   proton [periplasm] + N-(2-Methyl-3-Chloro-4-Metoxyphenyl)-Anthranilic Acid [periplasm] => proton [cytosol] + N-(2-Methyl-3-Chloro-4-Metoxyphenyl)-Anthranilic Acid [cytosol]

1087. beta-glucuronidase reaction product export Tolfenamic Acid, periplasmatic (TLF_Atepp)
   Tolfenamic Acid [cytosol] => Tolfenamic Acid [periplasm]

1088. Tolfenamic Acid diffusion extracellular to periplasm (TLF_Atex)
   Tolfenamic Acid [extracellular space] <=> Tolfenamic Acid [periplasm]

1089. Telmisartan Glucuronide diffusion extracellular to periplasm (TLMS_GLCtex)
   Telmisartan Glucuronide [extracellular space] <=> Telmisartan Glucuronide [periplasm]

1090. Glucuronate transport in via proton symport Telmisartan Glucuronide, periplasmatic (TLMS_GLCt2pp)
   proton [periplasm] + Telmisartan Glucuronide [periplasm] => proton [cytosol] + Telmisartan Glucuronide [cytosol]

1091. beta-glucuronidase reaction product export Telmisartan, periplasmatic (TLMStepp)
   Telmisartan [cytosol] => Telmisartan [periplasm]

1092. Telmisartan diffusion extracellular to periplasm (TLMStex)
   Telmisartan [extracellular space] <=> Telmisartan [periplasm]

1093. beta-glucuronidase reaction product export thiomethyl-conjugate-acetaminophen, periplasmatic (TMACMPtepp)
   thiomethyl-conjugate-acetaminophen [cytosol] => thiomethyl-conjugate-acetaminophen [periplasm]

1094. thiomethyl-conjugate-acetaminophen diffusion extracellular to periplasm (TMACMPtex)
   thiomethyl-conjugate-acetaminophen [extracellular space] <=> thiomethyl-conjugate-acetaminophen [periplasm]

1095. Trimethylamine N-oxide diffusion extracellular to periplasm (TMAOtex)
   Trimethylamine N-oxide [extracellular space] <=> Trimethylamine N-oxide [periplasm]

1096. trimethylamine diffusion extracellular to periplasm (TMAtex)
   trimethylamine [extracellular space] <=> trimethylamine [periplasm]

1097. Tolcapone N-Acetyl Amino Glucuronide diffusion extracellular to periplasm (TOLCP_AC_GLCtex)
   Tolcapone N-Acetyl Amino Glucuronide [extracellular space] <=> Tolcapone N-Acetyl Amino Glucuronide [periplasm]

1098. Glucuronate transport in via proton symport Tolcapone N-Acetyl Amino Glucuronide, periplasmatic (TOLCP_AC_GLCt2pp)
   proton [periplasm] + Tolcapone N-Acetyl Amino Glucuronide [periplasm] => proton [cytosol] + Tolcapone N-Acetyl Amino Glucuronide [cytosol]

1099. beta-glucuronidase reaction product export Tolcapone N-Acetyl Amino Metabolite, periplasmatic (TOLCP_ACtepp)
   Tolcapone N-Acetyl Amino Metabolite [cytosol] => Tolcapone N-Acetyl Amino Metabolite [periplasm]

1100. Tolcapone N-Acetyl Amino Metabolite diffusion extracellular to periplasm (TOLCP_ACtex)
   Tolcapone N-Acetyl Amino Metabolite [extracellular space] <=> Tolcapone N-Acetyl Amino Metabolite [periplasm]

1101. Tolcapone Amine Glucuronide diffusion extracellular to periplasm (TOLCP_AM_GLCtex)
   Tolcapone Amine Glucuronide [extracellular space] <=> Tolcapone Amine Glucuronide [periplasm]

1102. Glucuronate transport in via proton symport Tolcapone Amine Glucuronide, periplasmatic (TOLCP_AM_GLCt2pp)
   proton [periplasm] + Tolcapone Amine Glucuronide [periplasm] => proton [cytosol] + Tolcapone Amine Glucuronide [cytosol]

1103. beta-glucuronidase reaction product export Tolcapone Amine Derivative, periplasmatic (TOLCP_AMtepp)
   Tolcapone Amine Derivative [cytosol] => Tolcapone Amine Derivative [periplasm]

1104. Tolcapone Amine Derivative diffusion extracellular to periplasm (TOLCP_AMtex)
   Tolcapone Amine Derivative [extracellular space] <=> Tolcapone Amine Derivative [periplasm]

1105. Tolcapone 3-Beta-D-Glucuronide diffusion extracellular to periplasm (TOLCP_GLCtex)
   Tolcapone 3-Beta-D-Glucuronide [extracellular space] <=> Tolcapone 3-Beta-D-Glucuronide [periplasm]

1106. Glucuronate transport in via proton symport Tolcapone 3-Beta-D-Glucuronide, periplasmatic (TOLCP_GLCt2pp)
   proton [periplasm] + Tolcapone 3-Beta-D-Glucuronide [periplasm] => proton [cytosol] + Tolcapone 3-Beta-D-Glucuronide [cytosol]

1107. beta-glucuronidase reaction product export Tolcapone?Ñ?è, periplasmatic (TOLCPtepp)
   Tolcapone [cytosol] => Tolcapone [periplasm]

1108. Tolcapone?Ñ?è diffusion extracellular to periplasm (TOLCPtex)
   Tolcapone [extracellular space] <=> Tolcapone [periplasm]

1109. beta-glucuronidase reaction product export Tempol Hydroxylamine, periplasmatic (TPNOHtepp)
   Tempol Hydroxylamine [cytosol] => Tempol Hydroxylamine [periplasm]

1110. Tempol Hydroxylamine diffusion extracellular to periplasm (TPNOHtex)
   Tempol Hydroxylamine [extracellular space] <=> Tempol Hydroxylamine [periplasm]

1111. Tempol 1-O-Glucuronide And 4-O-Glucoside diffusion extracellular to periplasm (TPNO_1GLC_4Gtex)
   Tempol 1-O-Glucuronide And 4-O-Glucoside [extracellular space] <=> Tempol 1-O-Glucuronide And 4-O-Glucoside [periplasm]

1112. Glucuronate transport in via proton symport Tempol 1-O-Glucuronide And 4-O-Glucoside, periplasmatic (TPNO_1GLC_4Gt2pp)
   proton [periplasm] + Tempol 1-O-Glucuronide And 4-O-Glucoside [periplasm] => proton [cytosol] + Tempol 1-O-Glucuronide And 4-O-Glucoside [cytosol]

1113. Tempol 4-O-Glucuronide diffusion extracellular to periplasm (TPNO_4GLCtex)
   Tempol 4-O-Glucuronide [extracellular space] <=> Tempol 4-O-Glucuronide [periplasm]

1114. Glucuronate transport in via proton symport Tempol 4-O-Glucuronide, periplasmatic (TPNO_4GLCt2pp)
   proton [periplasm] + Tempol 4-O-Glucuronide [periplasm] => proton [cytosol] + Tempol 4-O-Glucuronide [cytosol]

1115. beta-glucuronidase reaction product export Tempol 4-O-Glucoside, periplasmatic (TPNO_4Gtepp)
   Tempol 4-O-Glucoside [cytosol] => Tempol 4-O-Glucoside [periplasm]

1116. Tempol 4-O-Glucoside diffusion extracellular to periplasm (TPNO_4Gtex)
   Tempol 4-O-Glucoside [extracellular space] <=> Tempol 4-O-Glucoside [periplasm]

1117. Trehalose diffusion extracellular to periplasm (TREtex)
   Trehalose [extracellular space] <=> Trehalose [periplasm]

1118. trehalose transport via PEP:Pyr PTS, periplasmatic (TREptspp), EC 2.7.1.69
   Phosphoenolpyruvate [cytosol] + Trehalose [periplasm] => Pyruvate [cytosol] + alpha,alpha-Trehalose 6-phosphate [cytosol]

1119. L-tryptophan diffusion extracellular to periplasm (TRP_Ltex)
   L-tryptophan [extracellular space] <=> L-tryptophan [periplasm]

1120. L-tryptophan reversible transport via proton symport, periplasmatic (TRPt2rpp)
   proton [periplasm] + L-tryptophan [periplasm] <=> proton [cytosol] + L-tryptophan [cytosol]

1121. thiomethyl-sulphoxide-acetaminophen-glucuronide diffusion extracellular to periplasm (TSACMGLUCtex)
   thiomethyl-sulphoxide-acetaminophen-glucuronide [extracellular space] <=> thiomethyl-sulphoxide-acetaminophen-glucuronide [periplasm]

1122. Glucuronate transport in via proton symport thiomethyl-sulphoxide-acetaminophen-glucuronide, periplasmatic (TSACMGLUCt2pp)
   proton [periplasm] + thiomethyl-sulphoxide-acetaminophen-glucuronide [periplasm] => proton [cytosol] + thiomethyl-sulphoxide-acetaminophen-glucuronide [cytosol]

1123. thiosulfate(2-) diffusion extracellular to periplasm (TSULtex)
   thiosulfate(2-) [extracellular space] <=> thiosulfate(2-) [periplasm]

1124. thiosulfate transport via ABC system, periplasmatic (TSULabcpp), EC 3.6.3.25
   ATP [cytosol] + Water [cytosol] + thiosulfate(2-) [periplasm] => ADP [cytosol] + proton [cytosol] + hydrogenphosphate [cytosol] + thiosulfate(2-) [cytosol]

1125. tetradecanoate (n-C14:0) diffusion extracellular to periplasm (TTDCAtex)
   tetradecanoate (n-C14:0) [extracellular space] <=> tetradecanoate (n-C14:0) [periplasm]

1126. Tetradecanoate transport via proton symport, periplasmatic (TTDCAt2pp)
   proton [periplasm] + tetradecanoate (n-C14:0) [periplasm] => proton [cytosol] + tetradecanoate (n-C14:0) [cytosol]

1127. L-tyrosine diffusion extracellular to periplasm (TYR_Ltex)
   L-tyrosine [extracellular space] <=> L-tyrosine [periplasm]

1128. L-tyrosine reversible transport via proton symport, periplasmatic (TYRt2rpp)
   proton [periplasm] + L-tyrosine [periplasm] <=> proton [cytosol] + L-tyrosine [cytosol]

1129. uracil diffusion extracellular to periplasm (URAtex)
   uracil [extracellular space] <=> uracil [periplasm]

1130. uracil transport in via proton symport, periplasmatic (URAt2pp)
   proton [periplasm] + uracil [periplasm] => proton [cytosol] + uracil [cytosol]

1131. Uridine diffusion extracellular to periplasm (URItex)
   Uridine [extracellular space] <=> Uridine [periplasm]

1132. Uridine Transport in via Proton Symport Reversible, periplasmatic (URIt2rpp)
   proton [periplasm] + Uridine [periplasm] <=> proton [cytosol] + Uridine [cytosol]

1133. Uridine Transport in via Sodium Symport, periplasmatic (URIt4pp)
   Sodium [periplasm] + Uridine [periplasm] => Sodium [cytosol] + Uridine [cytosol]

1134. L-valine diffusion extracellular to periplasm (VAL_Ltex)
   L-valine [extracellular space] <=> L-valine [periplasm]

1135. L-valine transport via ABC system, periplasmatic (VALabcpp)
   ATP [cytosol] + Water [cytosol] + L-valine [periplasm] => ADP [cytosol] + proton [cytosol] + hydrogenphosphate [cytosol] + L-valine [cytosol]

1136. L-valine reversible transport via proton symport, periplasmatic (VALt2rpp)
   proton [periplasm] + L-valine [periplasm] <=> proton [cytosol] + L-valine [cytosol]

1137. Xanthine diffusion extracellular to periplasm (XANtex)
   Xanthine [extracellular space] <=> Xanthine [periplasm]

1138. xanthine transport in via proton symport, periplasmatic (XANt2pp)
   proton [periplasm] + Xanthine [periplasm] => proton [cytosol] + Xanthine [cytosol]

1139. aldehydo-D-xylose diffusion extracellular to periplasm (XYL_Dtex)
   aldehydo-D-xylose [extracellular space] <=> aldehydo-D-xylose [periplasm]

1140. D-xylose transport via ABC system, periplasmatic (XYLabcpp)
   ATP [cytosol] + Water [cytosol] + aldehydo-D-xylose [periplasm] => ADP [cytosol] + proton [cytosol] + hydrogenphosphate [cytosol] + aldehydo-D-xylose [cytosol]

1141. D-Xylose Reversible Transport, periplasmatic (XYLtpp)
   aldehydo-D-xylose [periplasm] <=> aldehydo-D-xylose [cytosol]

1142. Zinc diffusion extracellular to periplasm (ZN2tex)
   Zinc [extracellular space] <=> Zinc [periplasm]

1143. zinc transport via ABC system, periplasmatic (ZNabcpp), EC 3.6.3.5
   ATP [cytosol] + Water [cytosol] + Zinc [periplasm] => ADP [cytosol] + proton [cytosol] + hydrogenphosphate [cytosol] + Zinc [cytosol]